Terpenoid backbone biosynthesis in Staphylococcus aureus subsp aureus str JKD6008
Subsystem of AGORA2 Staphylococcus aureus subsp aureus str JKD6008, a genome-scale metabolic model of Staphylococcus aureus subsp aureus str JKD6008, version 2.01. It holds 7 reactions and 5 genes.

- 2-trans,6-trans,10-trans-geranylgeranyl diphosphate(3-) + Isopentenyl diphosphate => all-trans-Pentaprenyl diphosphate + Diphosphate in the cytosol. geranylgeranyltranstransferase (EC 2.5.1.81), encoded by SAA6008_RS07610 or SAA6008_RS07620.
- Isopentenyl diphosphate + all-trans-Pentaprenyl diphosphate => all-trans-Hexaprenyl diphosphate + Diphosphate in the cytosol. trans-pentaprenyltranstransferase (EC 2.5.1.90), encoded by SAA6008_RS07610 or SAA6008_RS07620.
- all-trans-Hexaprenyl diphosphate + Isopentenyl diphosphate => all-trans-Heptaprenyl diphosphate + Diphosphate in the cytosol. trans-hexaprenyltranstransferase (EC 2.5.1.30), encoded by SAA6008_RS07610 and SAA6008_RS07620.
- all-trans-Heptaprenyl diphosphate + Isopentenyl diphosphate => all-trans-Octaprenyl diphosphate + Diphosphate in the cytosol. all-trans-Heptaprenyltransferase (EC 2.5.1.90), no gene assigned.
- 2-C-methyl-D-erythritol 4-phosphate + CTP + H+ => 4-(cytidine 5-diphospho)-2-C-methyl-D-erythritol + Diphosphate in the cytosol. 2-C-methyl-D-erythritol 4-phosphate cytidylyltransferase (EC 2.7.7.60), encoded by SAA6008_RS01170 or SAA6008_RS01145.
- 4-(cytidine 5-diphospho)-2-C-methyl-D-erythritol + ATP => 2-phospho-4-(cytidine 5-diphospho)-2-C-methyl-D-erythritol + ADP + H+ in the cytosol. 4-(cytidine 5-diphospho)-2-C-methyl-D-erythritol kinase (EC 2.7.1.148), encoded by SAA6008_RS02595.
- Farnesyl diphosphate + 4 Isopentenyl diphosphate => all-trans-Heptaprenyl diphosphate + 4 Diphosphate in the cytosol. prenyl transferase (EC 2.5.1.30), no gene assigned.